A KEGG organism pathway
Organism: Comamonas sediminis (Prokaryotes > Bacteria > Betaproteobacteria > Comamonas)
Derived from the reference map by orthology, which does not show that the pathway is active here.

Reaction sequence 1
1. D-Fructose 6-phosphate => D-Glucosamine 6-phosphate. L-Glutamine + D-Fructose 6-phosphate <=> L-Glutamate + D-Glucosamine 6-phosphate (R00768, EC 2.6.1.16). Catalysed by glutamine---fructose-6-phosphate transaminase (isomerizing): glmS (ACQYWY_19180).
2. D-Glucosamine 6-phosphate => alpha-D-Glucosamine 1-phosphate. alpha-D-Glucosamine 1-phosphate <=> D-Glucosamine 6-phosphate (R02060, EC 5.4.2.10). Catalysed by phosphoglucosamine mutase: glmM (ACQYWY_05745).
3. alpha-D-Glucosamine 1-phosphate => N-Acetyl-alpha-D-glucosamine 1-phosphate. Acetyl-CoA + alpha-D-Glucosamine 1-phosphate <=> CoA + N-Acetyl-alpha-D-glucosamine 1-phosphate (R05332, EC 2.3.1.157). Catalysed by bifunctional UDP-N-acetylglucosamine pyrophosphorylase / glucosamine-1-phosphate N-acetyltransferase: glmU (ACQYWY_19165).
4. N-Acetyl-alpha-D-glucosamine 1-phosphate => UDP-N-acetyl-alpha-D-glucosamine. UTP + N-Acetyl-alpha-D-glucosamine 1-phosphate <=> Diphosphate + UDP-N-acetyl-alpha-D-glucosamine (R00416, EC 2.7.7.23). Catalysed by bifunctional UDP-N-acetylglucosamine pyrophosphorylase / glucosamine-1-phosphate N-acetyltransferase: glmU.
5. UDP-N-acetyl-alpha-D-glucosamine => UDP-N-acetyl-3-(1-carboxyvinyl)-D-glucosamine. Phosphoenolpyruvate + UDP-N-acetyl-alpha-D-glucosamine <=> UDP-N-acetyl-3-(1-carboxyvinyl)-D-glucosamine + Orthophosphate (R00660, EC 2.5.1.7). Catalysed by UDP-N-acetylglucosamine 1-carboxyvinyltransferase: ACQYWY_08645.
6. UDP-N-acetyl-3-(1-carboxyvinyl)-D-glucosamine => UDP-N-acetylmuramate. UDP-N-acetylmuramate + NAD+ <=> UDP-N-acetyl-3-(1-carboxyvinyl)-D-glucosamine + NADH + H+ (R03191, EC 1.3.1.98). Catalysed by UDP-N-acetylmuramate dehydrogenase: murB (ACQYWY_02190). Alternatively: UDP-N-acetylmuramate + NADP+ <=> UDP-N-acetyl-3-(1-carboxyvinyl)-D-glucosamine + NADPH + H+ (R03192, EC 1.3.1.98). Catalysed by UDP-N-acetylmuramate dehydrogenase: murB.

Reaction sequence 2
1. D-Ribulose 5-phosphate => D-Arabinose 5-phosphate. D-Arabinose 5-phosphate <=> D-Ribulose 5-phosphate (R01530, EC 5.3.1.13). Catalysed by arabinose-5-phosphate isomerase: ACQYWY_16715.
2. D-Arabinose 5-phosphate => 3-Deoxy-D-manno-octulosonate 8-phosphate. 3-Deoxy-D-manno-octulosonate 8-phosphate + Orthophosphate <=> Phosphoenolpyruvate + D-Arabinose 5-phosphate + H2O (R03254, EC 2.5.1.55). Catalysed by 2-dehydro-3-deoxyphosphooctonate aldolase (KDO 8-P synthase): kdsA (ACQYWY_02645).
3. 3-Deoxy-D-manno-octulosonate 8-phosphate => 3-Deoxy-D-manno-octulosonate. 3-Deoxy-D-manno-octulosonate 8-phosphate + H2O <=> 3-Deoxy-D-manno-octulosonate + Orthophosphate (R03350, EC 3.1.3.45). Catalysed by 3-deoxy-D-manno-octulosonate 8-phosphate phosphatase (KDO 8-P phosphatase): ACQYWY_16720.
4. 3-Deoxy-D-manno-octulosonate => CMP-3-deoxy-D-manno-octulosonate. CTP + 3-Deoxy-D-manno-octulosonate <=> Diphosphate + CMP-3-deoxy-D-manno-octulosonate (R03351, EC 2.7.7.38). Catalysed by 3-deoxy-manno-octulosonate cytidylyltransferase (CMP-KDO synthetase): kdsB (ACQYWY_02310).

Reaction sequence 3
1. D-Glucose 1-phosphate => dTDP-glucose. dTTP + D-Glucose 1-phosphate <=> Diphosphate + dTDP-glucose (R02328, EC 2.7.7.24). Catalysed by glucose-1-phosphate thymidylyltransferase: rfbA (ACQYWY_12615).
2. dTDP-glucose => dTDP-4-oxo-6-deoxy-D-glucose. dTDP-glucose <=> dTDP-4-oxo-6-deoxy-D-glucose + H2O (R06513, EC 4.2.1.46). Catalysed by dTDP-glucose 4,6-dehydratase: rfbB (ACQYWY_12625).
3. dTDP-4-oxo-6-deoxy-D-glucose <=> dTDP-4-dehydro-beta-L-rhamnose (R06514, EC 5.1.3.13). Catalysed by dTDP-4-dehydrorhamnose 3,5-epimerase: rfbC (ACQYWY_12610).
4. dTDP-4-dehydro-beta-L-rhamnose => dTDP-L-rhamnose. dTDP-L-rhamnose + NADP+ <=> dTDP-4-dehydro-beta-L-rhamnose + NADPH + H+ (R02777, EC 1.1.1.133). Catalysed by dTDP-4-dehydrorhamnose reductase: rfbD (ACQYWY_12620).

Reaction sequence 4
1. 1,6-Anhydro-N-acetyl-beta-muramate => N-Acetylmuramic acid 6-phosphate. ATP + 1,6-Anhydro-N-acetyl-beta-muramate + H2O <=> ADP + N-Acetylmuramic acid 6-phosphate (R12755, EC 2.7.1.170). Catalysed by anhydro-N-acetylmuramic acid kinase: ACQYWY_19135.
2. N-Acetylmuramic acid 6-phosphate => N-Acetylmuramate. N-Acetylmuramic acid 6-phosphate + H2O <=> N-Acetylmuramate + Orthophosphate (R11785, EC 3.1.3.105). Catalysed by N-acetyl-D-muramate 6-phosphate phosphatase: gph (ACQYWY_07080).
3. N-Acetylmuramate => N-Acetylmuramic acid alpha-1-phosphate. N-Acetylmuramate + ATP <=> N-Acetylmuramic acid alpha-1-phosphate + ADP (R11024, EC 2.7.1.221). Catalysed by N-acetylmuramate 1-kinase: ACQYWY_16220.
4. N-Acetylmuramic acid alpha-1-phosphate => UDP-N-acetylmuramate. N-Acetylmuramic acid alpha-1-phosphate + UTP <=> UDP-N-acetylmuramate + Diphosphate (R11025, EC 2.7.7.99). Catalysed by N-acetyl-alpha-D-muramate 1-phosphate uridylyltransferase: ACQYWY_05465.

Reaction sequence 5
1. D-Fructose 6-phosphate <=> D-Mannose 6-phosphate. D-Mannose 6-phosphate <=> D-Fructose 6-phosphate (R00772, EC 5.3.1.8). Catalysed by mannose-1-phosphate guanylyltransferase / mannose-6-phosphate isomerase: ACQYWY_16340.
2. D-Mannose 6-phosphate <=> D-Mannose 1-phosphate (R01818, EC 5.4.2.8). Catalysed by phosphomannomutase / phosphoglucomutase: ACQYWY_04305.
3. D-Mannose 1-phosphate => GDP-mannose. GTP + D-Mannose 1-phosphate <=> Diphosphate + GDP-mannose (R00885, EC 2.7.7.13). Catalysed by mannose-1-phosphate guanylyltransferase / mannose-6-phosphate isomerase: ACQYWY_16340.

Reaction sequence 6
1. GDP-mannose => GDP-4-dehydro-6-deoxy-D-mannose. GDP-mannose <=> GDP-4-dehydro-6-deoxy-D-mannose + H2O (R00888, EC 4.2.1.47). Catalysed by GDPmannose 4,6-dehydratase: gmd (ACQYWY_16395).
2. GDP-4-dehydro-6-deoxy-D-mannose => GDP-6-deoxy-D-talose. GDP-6-deoxy-D-talose + NAD+ <=> GDP-4-dehydro-6-deoxy-D-mannose + NADH + H+ (R03396, EC 1.1.1.135). Catalysed by GDP-6-deoxy-D-talose 4-dehydrogenase: ACQYWY_16400. Alternatively: GDP-6-deoxy-D-talose + NADP+ <=> GDP-4-dehydro-6-deoxy-D-mannose + NADPH + H+ (R03398, EC 1.1.1.135). Catalysed by GDP-6-deoxy-D-talose 4-dehydrogenase: ACQYWY_16400.

Reaction sequence 7
1. UDP-glucose => UDP-glucuronate. UDP-glucose + H2O + 2 NAD+ <=> UDP-glucuronate + 2 NADH + 2 H+ (R00286, EC 1.1.1.22). Catalysed by UDPglucose 6-dehydrogenase: ACQYWY_18920.
2. UDP-glucuronate <=> UDP-D-galacturonate (R01385, EC 5.1.3.6). Catalysed by UDP-glucuronate 4-epimerase: ACQYWY_18925.

Reaction sequence 8 (genes listed for only part of it)
1. Sedoheptulose 7-phosphate <=> D-glycero-beta-D-manno-Heptose 7-phosphate (R05645, EC 5.3.1.28). Catalysed by D-sedoheptulose 7-phosphate isomerase: ACQYWY_01045, ACQYWY_13945.
2. D-glycero-beta-D-manno-Heptose 7-phosphate => D-glycero-beta-D-manno-Heptose 1,7-bisphosphate. ATP + D-glycero-beta-D-manno-Heptose 7-phosphate <=> ADP + D-glycero-beta-D-manno-Heptose 1,7-bisphosphate (R05646, EC 2.7.1.167). Catalysed by D-glycero-beta-D-manno-heptose-7-phosphate kinase: ACQYWY_01125.
3. D-glycero-beta-D-manno-Heptose 1,7-bisphosphate => D-glycero-beta-D-manno-Heptose 1-phosphate. D-glycero-beta-D-manno-Heptose 1,7-bisphosphate + H2O <=> D-glycero-beta-D-manno-Heptose 1-phosphate + Orthophosphate (R05647, EC 3.1.3.82). Catalysed by D-glycero-D-manno-heptose 1,7-bisphosphate phosphatase: ACQYWY_01105, ACQYWY_18655.
4. D-glycero-beta-D-manno-Heptose 1-phosphate => ADP-D-glycero-beta-D-manno-heptose. ATP + D-glycero-beta-D-manno-Heptose 1-phosphate <=> Diphosphate + ADP-D-glycero-beta-D-manno-heptose (R05644, EC 2.7.7.70). Catalysed by D-glycero-beta-D-manno-heptose 1-phosphate adenylyltransferase: ACQYWY_01050.
5. ADP-D-glycero-beta-D-manno-heptose => ADP-L-glycero-beta-D-manno-heptose. Reaction R05176. No gene is listed for this step.

Reaction sequence 9 (genes listed for only part of it)
1. alpha-D-Glucose => alpha-D-Glucose 6-phosphate. Reaction R01786 or R02189. No gene is listed for this step.
2. alpha-D-Glucose 6-phosphate => D-Glucose 1-phosphate. D-Glucose 1-phosphate <=> alpha-D-Glucose 6-phosphate (R00959, EC 5.4.2.2). Catalysed by phosphomannomutase / phosphoglucomutase: ACQYWY_04305.
3. D-Glucose 1-phosphate => UDP-glucose. UTP + D-Glucose 1-phosphate <=> Diphosphate + UDP-glucose (R00289, EC 2.7.7.9). Catalysed by UTP--glucose-1-phosphate uridylyltransferase: galU (ACQYWY_07885).

Reaction sequence 10 (genes listed for only part of it)
1. Sedoheptulose 7-phosphate <=> D-glycero-alpha-D-manno-Heptose 7-phosphate (R09769, EC 5.3.1.28). Catalysed by D-sedoheptulose 7-phosphate isomerase: ACQYWY_01045, ACQYWY_13945.
2. D-glycero-alpha-D-manno-Heptose 7-phosphate => D-glycero-alpha-D-manno-Heptose 1,7-bisphosphate. Reaction R09770. No gene is listed for this step.
3. D-glycero-alpha-D-manno-Heptose 1,7-bisphosphate => D-glycero-alpha-D-manno-Heptose 1-phosphate. D-glycero-alpha-D-manno-Heptose 1,7-bisphosphate + H2O <=> D-glycero-alpha-D-manno-Heptose 1-phosphate + Orthophosphate (R09771, EC 3.1.3.83). Catalysed by D-glycero-D-manno-heptose 1,7-bisphosphate phosphatase: ACQYWY_01105, ACQYWY_18655.
4. D-glycero-alpha-D-manno-Heptose 1-phosphate => GDP-D-glycero-alpha-D-manno-heptose. Reaction R09772. No gene is listed for this step.

Further reactions
  CDP-4-dehydro-6-deoxy-D-glucose => CDP-4-dehydro-3,6-dideoxy-D-glucose. CDP-4-dehydro-3,6-dideoxy-D-glucose + NAD+ + H2O <=> CDP-4-dehydro-6-deoxy-D-glucose + NADH + H+ (R03391, EC 1.17.1.1). Catalysed by CDP-4-dehydro-6-deoxyglucose reductase, E3: ACQYWY_14930, ACQYWY_22585.
  CDP-4-dehydro-6-deoxy-D-glucose => CDP-4-dehydro-3,6-dideoxy-D-glucose. CDP-4-dehydro-3,6-dideoxy-D-glucose + NADP+ + H2O <=> CDP-4-dehydro-6-deoxy-D-glucose + NADPH + H+ (R03392, EC 1.17.1.1). Catalysed by CDP-4-dehydro-6-deoxyglucose reductase, E3: ACQYWY_14930, ACQYWY_22585.
  UDP-glucuronate => UDP-D-xylose. UDP-glucuronate <=> UDP-D-xylose + CO2 (R01384, EC 4.1.1.35). Catalysed by UDP-glucuronate decarboxylase: ACQYWY_01970.
  UDP-N-acetyl-alpha-D-glucosamine <=> UDP-N-acetyl-D-mannosamine (R00420, EC 5.1.3.14). Catalysed by UDP-N-acetylglucosamine 2-epimerase (non-hydrolysing): wecB (ACQYWY_15440).
  UDP-glucose <=> UDP-alpha-D-galactose (R00291, EC 5.1.3.2). Catalysed by UDP-glucose 4-epimerase: galE (ACQYWY_01040), galE (ACQYWY_11365).
  alpha-D-Glucose 6-phosphate <=> D-Fructose 6-phosphate (R13199, EC 5.3.1.9). Catalysed by glucose-6-phosphate isomerase: pgi (ACQYWY_19735).
  N-Acetyl-D-glucosamine => N-Acetyl-alpha-D-glucosamine 1-phosphate. N-Acetyl-D-glucosamine + ATP <=> N-Acetyl-alpha-D-glucosamine 1-phosphate + ADP (R08968, EC 2.7.1.162, 2.7.1.-). Catalysed by N-acetylmuramate 1-kinase: ACQYWY_16220.

The pathway described above: Biosynthesis of nucleotide sugars - Comamonas sediminis
KEGG pathway csen01250
Class: Pathway map

Modules complete in this genome
  CMP-KDO biosynthesis, ribulose-5P => CMP-KDO (M00063)
  dTDP-L-Rha biosynthesis, Glc-1P => dTDP-L-Rha (M00793)
  UDP-GlcNAc biosynthesis, prokaryotes, Fru-6P => UDP-GlcNAc (M00909)
  UDP-MurNAc biosynthesis, Fru-6P => UDP-MurNAc (M00995)
  UDP-GlcA/GalA biosynthesis, UDP-Glc => UDP-GlcA => UDP-GalA (M00999)
  UDP-MurNAc biosynthesis, anhMurNAc => UDP-MurNAc (M00996)
  GDP-Man biosynthesis, Fru-6P => GDP-Man (M01000)
  GDP-6-deoxy-Tal biosynthesis, GDP-Man => GDP-6-deoxy-Tal (M01019)
